Pentose phosphate pathway in Staphylococcus aureus M0769
Subsystem of AGORA2 Staphylococcus aureus M0769, a genome-scale metabolic model of Staphylococcus aureus M0769, version 2.01. It holds 20 reactions and 19 genes.

reaction | equation | compartment | EC | gene rule | PMID
DRBK: Deoxyribokinase | ATP + 2-deoxy-D-ribose -> 2-deoxy-D-ribose 5-phosphate(2-) + ADP + H+ | cytosol | 2.7.1.15 | U3C_RS05115 | -
DRPAr: 2-Deoxy-D-ribose-5-phosphate acetaldehyde-lyase | 2-deoxy-D-ribose 5-phosphate(2-) <-> Acetaldehyde + Glyceraldehyde 3-phosphate | cytosol | 4.1.2.4 | U3C_RS14475 or U3C_RS04485 | -
TALA: Transaldolase | Glyceraldehyde 3-phosphate + Sedoheptulose 7-phosphate <-> D-Erythrose 4-phosphate + D-Fructose 6-phosphate | cytosol | 2.2.1.2 | 1158695.3.1664_41.peg | -
FBA3: Sedoheptulose 1,7-bisphosphate D-glyceraldehyde-3-phosphate-lyase | Sedoheptulose 1,7-bisphosphate <-> Dihydroxyacetone phosphate + D-Erythrose 4-phosphate | cytosol | 4.1.2.13 | U3C_RS14415 or U3C_RS16780 | -
TKT2: Transketolase | D-Erythrose 4-phosphate + D-xylulose 5-phosphate(2-) <-> D-Fructose 6-phosphate + Glyceraldehyde 3-phosphate | cytosol | 2.2.1.1 | 1158695.3.1220_42.peg | -
TKT1: Transketolase | alpha-D-Ribose 5-phosphate + D-xylulose 5-phosphate(2-) <-> Glyceraldehyde 3-phosphate + Sedoheptulose 7-phosphate | cytosol | 2.2.1.1 | 1158695.3.1220_42.peg | -
PFK_3: ATPSedoheptulose 7-phosphate 1-phosphotransferase | ATP + Sedoheptulose 7-phosphate -> ADP + H+ + Sedoheptulose 1,7-bisphosphate | cytosol | 2.7.1.11 | U3C_RS12000 | -
r0570: 2-Deoxy-D-Ribose 1-Phosphate 1, 5-Phosphomutase Ec:5.4.2.7 | 2-Deoxy-D-ribose 1-phosphate <-> 2-deoxy-D-ribose 5-phosphate(2-) | cytosol | 5.4.2.7 | U3C_RS04490 | -
G6PDH2: glucose 6-phosphate dehydrogenase | D-Glucose 6-phosphate + NADP+ -> 6-phospho-D-glucono-1,5-lactone + H+ + NADPH | cytosol | - | U3C_RS11015 | -
PGL: 6-Phosphogluconolactonase | 6-phospho-D-glucono-1,5-lactone + H2O -> 6-Phospho-D-gluconate + H+ | cytosol | 3.1.1.31 | 1158695.3.1850_32.peg | -
GND: Phosphogluconate Dehydrogenase | 6-Phospho-D-gluconate + NADP+ -> CO2 + NADPH + D-ribulose 5-phosphate(2-) | cytosol | 1.1.1.351, 1.1.1.44 | 1158695.3.1391_18.peg | -
RPE: Ribulose 5-Phosphate 3-Epimerase | D-ribulose 5-phosphate(2-) <-> D-xylulose 5-phosphate(2-) | cytosol | 5.1.3.1 | U3C_RS09620 | -
RPI: Ribose-5-Phosphate Isomerase | alpha-D-Ribose 5-phosphate <-> D-ribulose 5-phosphate(2-) | cytosol | 5.3.1.6 | U3C_RS15450 | -
GNK: gluconokinase | ATP + D-gluconate -> 6-Phospho-D-gluconate + ADP + H+ | cytosol | 2.7.1.12 | U3C_RS16275 | -
PPM: Phosphopentomutase | alpha-D-Ribose 1-phosphate <-> alpha-D-Ribose 5-phosphate | cytosol | 5.4.2.-, 5.4.2.2, 5.4.2.7 | U3C_RS04490 | -
PRPPS: Phosphoribosylpyrophosphate Synthetase | ATP + alpha-D-Ribose 5-phosphate <-> AMP + H+ + 5-Phospho-alpha-D-ribose 1-diphosphate | cytosol | 2.7.6.1 | U3C_RS06125 | -
RBK: Ribokinase | ATP + D-ribose -> ADP + H+ + alpha-D-Ribose 5-phosphate | cytosol | 2.7.1.15 | U3C_RS05115 | -
RBK_D: D-Ribulokinase | ATP + D-ribulose -> ADP + H+ + D-ribulose 5-phosphate(2-) | cytosol | 2.7.1.47 | U3C_RS06545 | -
RBK_L1: L-ribulokinase (L-ribulose) | ATP + L-Ribulose -> ADP + H+ + L-Ribulose 5-phosphate | cytosol | 2.7.1.16 | U3C_RS06545 | -
XYLTD_Dr: Xylitol Dehydrogenase (D-Xyulose-Forming) | NAD+ + xylitol <-> H+ + NADH + D-xylulose | cytosol | 1.1.1.9 | U3C_RS05055 or U3C_RS05035 | -